Porphyrin and chlorophyll metabolism in an organism or community that the file does not name
Subsystem of Flavobacterium_sp_S21_bc17_testmultiplegenomes (TheMEMOLab/SalmonMicrobialGenomeAtlas_SMGA), a genome-scale metabolic model of an organism or community that the file does not name. It holds 20 reactions and 12 genes.
The model file names no subsystems; reactions are grouped by the subsystem or pathway that their identifiers have in BiGG, VMH, KEGG or MetaCyc, so a group may be only a fragment of its pathway.

1. 5 aminolevulinate hydro lyase adding 5 aminolevulinate and cyclizing porphobilinogen forming, EC 4.2.1.24
   2 5-Amino-4-oxopentanoate -> 2 H2O + H+ + Porphobilinogen  (cytosol)
   Genes: Flavobacterium_sp._S21_bc17__testmultiplegenomes.RAST.CDS.3807

2. porphobilinogen 4 2 carboxyethyl 3 carboxymethylpyrrol 2 ylmethyltransferase hydrolysing, EC 2.5.1.61, 4.3.1.8
   H2O + 4 Porphobilinogen -> 4 Ammonium + Hydroxymethylbilane  (cytosol)
   Genes: Flavobacterium_sp._S21_bc17__testmultiplegenomes.RAST.CDS.3797

3. Hydroxymethylbilane hydro lyasecyclizing, EC 4.2.1.75
   Hydroxymethylbilane <-> H2O + Uroporphyrinogen III  (cytosol)
   Genes: Flavobacterium_sp._S21_bc17__testmultiplegenomes.RAST.CDS.3423 or Flavobacterium_sp._S21_bc17__testmultiplegenomes.RAST.CDS.3798

4. Uroporphyrinogen III carboxy lyase, EC 4.1.1.37
   4 H+ + Uroporphyrinogen III -> 4 CO2 + Coproporphyrinogen III  (cytosol)
   Genes: Flavobacterium_sp._S21_bc17__testmultiplegenomes.RAST.CDS.3799

5. Coproporphyrinogen oxygen oxidoreductasedecarboxylating, EC 1.3.3.3
   2 H+ + O2 + Coproporphyrinogen III -> 2 H2O + 2 CO2 + Protoporphyrinogen IX  (cytosol)
   Genes: Flavobacterium_sp._S21_bc17__testmultiplegenomes.RAST.CDS.3804

6. coproporphyrinogen III S adenosyl L methionine oxidoreductasedecarboxylating, EC 1.3.98.3, 1.3.99.22
   2 S-Adenosyl-L-methionine + Coproporphyrinogen III -> 2 CO2 + 2 L-Methionine + Protoporphyrinogen IX + 2 5'-Deoxyadenosine  (cytosol)
   Genes: Flavobacterium_sp._S21_bc17__testmultiplegenomes.RAST.CDS.2575

7. ATP cobIalamin Co beta adenosyltransferase, EC 2.5.1.17
   ATP + Cob(I)alamin -> Inorganic triphosphate + Adenosylcobalamin  (cytosol)
   Genes: Flavobacterium_sp._S21_bc17__testmultiplegenomes.RAST.CDS.962

8. S 4 Amino 5 oxopentanoate 4 5 aminomutase, EC 5.4.3.8
   5-Amino-4-oxopentanoate <-> L-Glutamate 1-semialdehyde  (cytosol)
   Genes: Flavobacterium_sp._S21_bc17__testmultiplegenomes.RAST.CDS.2992

9. S Adenosyl L methionine uroporphyrin III C methyltransferase, EC 4.99.1.4
   2 H+ + Siroheme <-> Fe2+ + Sirohydrochlorin  (cytosol)
   Genes: Flavobacterium_sp._S21_bc17__testmultiplegenomes.RAST.CDS.275

10. protoheme ferro lyase protoporphyrin forming, EC 4.99.1.1
   Fe2+ + Protoporphyrin <-> 2 H+ + Protoheme  (cytosol)
   Genes: Flavobacterium_sp._S21_bc17__testmultiplegenomes.RAST.CDS.3794

11. protoheme IX farnesyltransferase, EC 2.5.1.-
   H2O + Protoheme + Farnesyl diphosphate -> H+ + Diphosphate + Heme O  (cytosol)
   Genes: Flavobacterium_sp._S21_bc17__testmultiplegenomes.RAST.CDS.3273

12. S Adenosyl L methionine uroporphyrin III C methyltransferase, EC 1.3.1.76
   Nicotinamide adenine dinucleotide + Dihydrosirohydrochlorin <-> 2 H+ + Nicotinamide adenine dinucleotide - reduced + Sirohydrochlorin  (cytosol)
   Genes: Flavobacterium_sp._S21_bc17__testmultiplegenomes.RAST.CDS.275

13. Nicotinate nucleotide dimethylbenzimidazole phospho D ribosyltransferase, EC 2.4.2.21
   Nicotinate D-ribonucleotide + 5,6-Dimethylbenzimidazole -> H+ + Nicotinate + N1-(5-Phospho-alpha-D-ribosyl)-5,6-dimethylbenzimidazole  (cytosol)
   Genes: unknown gene

14. R04594, EC 3.1.3.73
   H2O + N1-(5-Phospho-alpha-D-ribosyl)-5,6-dimethylbenzimidazole -> Phosphate + N1-(alpha-D-ribosyl)-5,6-dimethylbenzimidazole  (cytosol)
   Genes: unknown gene

15. R05223, EC 2.7.8.26
   N1-(alpha-D-ribosyl)-5,6-dimethylbenzimidazole + Adenosine-GDP-cobinamide -> H+ + GMP + Adenosylcobalamin  (cytosol)
   Genes: unknown gene

16. Uroporphyrinogen I carboxy lyase, EC 4.1.1.37
   4 H+ + Uroporphyrinogen I(8-) -> 4 CO2 + Coproporphyrinogen I  (cytosol)
   Genes: Flavobacterium_sp._S21_bc17__testmultiplegenomes.RAST.CDS.3799

17. ATP cobIyrinic acid a c diamide Cobeta adenosyltransferase, EC 2.5.1.17
   ATP + H+ + Cob(I)yrinate a,c diamide -> Inorganic triphosphate + Adenosyl cobyrinate diamide  (cytosol)
   Genes: Flavobacterium_sp._S21_bc17__testmultiplegenomes.RAST.CDS.962

18. ATP cobinamide Cobeta adenosyltransferase, EC 2.5.1.17
   ATP + H+ + Cobinamide -> Inorganic triphosphate + Adenosyl cobinamide  (cytosol)
   Genes: Flavobacterium_sp._S21_bc17__testmultiplegenomes.RAST.CDS.962

19. R05221, EC 2.7.1.156
   ATP + Adenosyl cobinamide -> H+ + ADP + Adenosyl cobinamide phosphate  (cytosol)
   Genes: unknown gene

20. R05222, EC 2.7.7.62
   GTP + Adenosyl cobinamide phosphate -> H+ + Diphosphate + Adenosine-GDP-cobinamide  (cytosol)
   Genes: unknown gene